One subsystem of Gut microbiome atlas model msp_0083, a genome-scale metabolic model of Parabacteroides johnsonii (metagenomic species pangenome msp_0083): 4 reactions.
The model file names no subsystems; reactions are grouped by the subsystem or pathway that their identifiers have in BiGG, VMH, KEGG or MetaCyc, so a group may be only a fragment of its pathway.

- L-Lysine <-> L-beta-Lysine in the cytosol. L-Lysine 2,3-aminomutase (EC 5.4.3.2), no gene assigned.
- L-beta-Lysine <-> (3S,5S)-3,5-Diaminocaproate in the cytosol. (3S)-3,6-Diaminohexanoate 5,6-aminomutase (EC 5.4.3.3), no gene assigned.
- H2O + NAD + 4-Trimethylammoniobutanal -> NADH + 2 H+ + gamma-butyrobetaine in the cytosol. 4-Trimethylammoniobutanal:NAD+ 1-oxidoreductase (EC 1.2.1.3, 1.2.1.47), no gene assigned.
- Glycine + 4-Trimethylammoniobutanal <-> 3-Hydroxy-N6,N6,N6-trimethyl-L-lysine in the cytosol. 5,10-Methylenetetrahydrofolate:glycine hydroxymethyltransferase (EC 2.1.2.1, 4.1.2.-), no gene assigned.

Subsystem: Lysine degradation